Gut microbiome atlas model msp_1365: Phenylalanine metabolism
Organism: Megasphaera sp. UBA1696 (metagenomic species pangenome msp_1365)
7 reactions.
The model file names no subsystems; reactions are grouped by the subsystem or pathway that their identifiers have in BiGG, VMH, KEGG or MetaCyc, so a group may be only a fragment of its pathway.

reaction | equation | compartment | EC | gene rule | PMID
rxn00171: acetaldehyde:NAD+ oxidoreductase (CoA-acetylating) | NAD + CoA + Acetaldehyde -> NADH + Acetyl-CoA + H+ | cytosol | 1.2.1.10 | - | -
rxn00493: L-Phenylalanine:2-oxoglutarate aminotransferase | 2-Oxoglutarate + L-Phenylalanine <-> L-Glutamate + Phenylpyruvate | cytosol | 2.6.1.1, 2.6.1.1, 2.6.1.9, 2.6.1.5, 2.6.1.57, 2.6.1.58, 2.6.1.9 | - | -
rxn01037: N-Benzoylglycine amidohydrolase | H2O + Hippurate <-> Glycine + Benzoate | cytosol | 3.5.1.32 | - | -
rxn01426: S-Adenosyl-L-methionine:caffeoyl-CoA 3-O-methyltransferase | S-Adenosyl-L-methionine + Caffeoyl-CoA -> S-Adenosyl-homocysteine + H+ + Feruloyl-CoA | cytosol | 2.1.1.104 | - | -
rxn01610: Phenylpropanoate:NAD+ delta2-oxidoreductase | NADH + H+ + (E)-Cinnamate -> NAD + Phenylpropanoate | cytosol | 1.3.1.31 | - | -
rxn01843: 2-phenylacetamide amidohydrolase | H2O + H+ + 2-Phenylacetamide <-> NH3 + PACT | cytosol | 3.5.1.4 | - | -
rxn04750: (S)-3-hydroxyacyl-CoA:NAD+ oxidoreductase | NADH + H+ + 3-Oxoadipyl-CoA -> NAD + (3S)-3-Hydroxyadipyl-CoA | cytosol | 1.1.1.35 | - | -